One subsystem of Published model iVM679, a genome-scale metabolic model of an organism that the file does not name: 1 reaction.
The model file names no subsystems; reactions are grouped by the subsystem or pathway that their identifiers have in BiGG, VMH, KEGG or MetaCyc, so a group may be only a fragment of its pathway.

reaction | equation | compartment | EC | gene rule | PMID
phosphoribosylaminoimidazole carboxylase | air + co2 <-> 5aizc + h | cytoplasm | 4.1.1.21 | - | -

Subsystem: IMP Biosynthesis